Reactions with no subsystem in Pseudomonas stutzeri 28a24
Subsystem of EMBL GEMs Pseudomonas stutzeri 28a24, a genome-scale metabolic model of Pseudomonas stutzeri 28a24. It holds 13 reactions and 10 genes.

1. Alcohol dehydrogenase (propanol), EC 1.1.1.202
   NAD+ + 1-Propanol <=> H+ + NADH + Propanal  (cytosol)
   Genes: WP_025243572.1

2. CYSS2, EC 2.5.1.47
   O-Acetyl-L-serine + Thiosulfate => Acetate + S-Sulfo-L-cysteine  (cytosol)
   Genes: WP_025242448.1

3. 3 hydroxyacyl CoA dehydratase  3 hydroxydodecanoyl CoA
   (S)-3-Hydroxydodecanoyl-CoA <=> H2O + Trans Dodec 2 enoyl CoA  (cytosol)
   Genes: WP_025241741.1

4. Glutaredoxin reductase, EC 1.8.4.2
   Glutaredoxin (oxidized) + 2 Reduced glutathione => Glutaredoxin (reduced) + Oxidized glutathione  (cytosol)
   Genes: WP_025241491.1 or WP_025242580.1 or WP_025243519.1

5. 3-ketoacyl-CoA thiolase, EC 2.3.1.9
   3-Oxohexanoyl-CoA + CoA => Acetyl-CoA + Butanoyl-CoA  (cytosol)
   Genes: WP_025241745.1 or WP_025242304.1

6. Hydroxymethylglutaryl CoA synthase (ir), EC 2.3.3.10
   Acetoacetyl-CoA + Acetyl-CoA + H2O => CoA + H+ + Hydroxymethylglutaryl CoA  (cytosol)

7. 3-ketoacyl-CoA thiolase, EC 2.3.1.9
   3-Oxooctanoyl-CoA + CoA => Acetyl-CoA + Hexanoyl-CoA (n-C6:0CoA)  (cytosol)
   Genes: WP_025242304.1

8. 3-ketoacyl-CoA thiolase, EC 2.3.1.9
   3-Oxodecanoyl-CoA + CoA => Acetyl-CoA + Octanoyl-CoA (n-C8:0CoA)  (cytosol)
   Genes: WP_025242304.1

9. 3-ketoacyl-CoA thiolase, EC 2.3.1.9
   3-Oxododecanoyl-CoA + CoA => Acetyl-CoA + Decanoyl-CoA (n-C10:0CoA)  (cytosol)
   Genes: WP_025242304.1

10. 3-ketoacyl-CoA thiolase, EC 2.3.1.9
   3-Oxotetradecanoyl-CoA + CoA => Acetyl-CoA + Dodecanoyl-CoA (n-C12:0CoA)  (cytosol)
   Genes: WP_025242304.1

11. 3-ketoacyl-CoA thiolase, EC 2.3.1.9
   3-Oxohexadecanoyl-CoA + CoA => Acetyl-CoA + Tetradecanoyl-CoA (n-C14:0CoA)  (cytosol)
   Genes: WP_025242304.1

12. NADH oxidase, EC 1.6.3.3
   H+ + NADH + O2 => Hydrogen peroxide + NAD+  (cytosol)
   Genes: WP_025239944.1 and WP_025243456.1

13. Biomass reaction
   0.000215957 10-Formyltetrahydrofolate + 0.497466 L-Alanine + 0.000215957 S-Adenosyl-L-methionine + 0.286451 L-Arginine + 0.233442 L-Asparagine + 0.233442 L-Aspartate + 52.4155 ATP + 0.00504062 Calcium + 0.00504062 Chloride + 0.000557809 CoA + 9.68419e-05 Co2+ + 0.129292 CTP + 0.000686609 Cu2+ + 0.0886878 L-Cysteine + 0.0253397 DATP + 0.0261638 DCTP + 0.0261638 DGTP + 0.0253397 DTTP + 0.000215957 FAD + 0.00650293 Fe2+ + 0.00756142 Fe3+ + 0.254849 L-Glutamine + 0.254849 L-Glutamate + 0.59329 Glycine + 0.208303 GTP + 47.0666 H2O + 0.0917461 L-Histidine + 0.281354 L-Isoleucine + 0.189029 Potassium + 0.436303 L-Leucine + 0.332324 L-Lysine + 0.148832 L-Methionine + 0.00840103 Magnesium + 0.000215957 5,10-Methylenetetrahydrofolate + 0.000669178 Mn2+ + 9.68419e-05 Menaquinol 8 + 0.00177318 NAD+ + 0.000432883 NADP+ + 0.179414 L-Phenylalanine + 0.214074 L-Proline + 0.000215957 Pyridoxal 5'-phosphate + 0.000215957 Riboflavin + 0.208977 L-Serine + 0.004201 Sulfate + 0.000215957 5,6,7,8-Tetrahydrofolate + 0.000215957 Thiamine diphosphate + 0.245675 L-Threonine + 0.0550478 L-Tryptophan + 0.133541 L-Tyrosine + 0.0968419 Undecaprenyl-diphospho-N-acetylmuramoyl-(N-acetylglucosamine)-L-ala-D-glu-meso-2,6-diaminopimeloyl-D-ala-D-ala + 0.139553 UTP + 0.409798 L-Valine + 0.000330231 Zinc => 52.2462 ADP + 52.2462 H+ + 52.242 Phosphate + 0.749462 Diphosphate  (cytosol)

Genes: WP_025243572.1, WP_025242448.1, WP_025241741.1, WP_025241491.1, WP_025242580.1, WP_025243519.1, WP_025241745.1, WP_025242304.1, WP_025239944.1, WP_025243456.1